Organism: Rattus norvegicus
Category: Metabolic
Propagated by homology from PW017112

Reactions:
1. NADH + Dihydroxyacetone phosphate + Hydrogen Ion => NAD + Glycerol 3-phosphate; enzyme: Glycerol-3-phosphate dehydrogenase [NAD(+)], cytoplasmic (Gpd1l)
2. Tetradecanoyl-CoA + Glycerol 3-phosphate => Coenzyme A + LPA(14:0/0:0); enzyme: Glycerol-3-phosphate acyltransferase 2, mitochondrial (Gpat2)
3. Transport: LPA(14:0/0:0) [Mitochondrial Outer Membrane] => LPA(14:0/0:0) [Endoplasmic Reticulum Membrane]
4. Pentadecanoyl-CoA + LPA(14:0/0:0) => Coenzyme A + PA(14:0/15:0); enzyme: 1-acylglycerol-3-phosphate O-acyltransferase 1
5. Water + PA(14:0/15:0) => DG(14:0/15:0/0:0) + Phosphate; enzyme: Lipin 2
6. DG(14:0/15:0/0:0) + gamma-Linolenoyl-CoA => Coenzyme A + TG(14:0/15:0/18:3(6Z,9Z,12Z)); enzyme: Diacylglycerol O-acyltransferase (Dgat1)

Linked pathways:
Glycolysis via Dihydroxyacetone phosphate

Proteins:
Glycerol-3-phosphate dehydrogenase [NAD(+)] (Gpd1l, D3ZAP9); Glycerol-3-phosphate acyltransferase 2, mitochondrial (Gpat2, D3ZI76); 1-acylglycerol-3-phosphate O-acyltransferase 1; Lipin 2; Diacylglycerol O-acyltransferase 1 (Dgat1, Q9ERM3)

Metabolites:
Coenzyme A; DG(14:0/15:0/0:0); Dihydroxyacetone phosphate; Glycerol 3-phosphate; Hydrogen Ion; LPA(14:0/0:0); NAD; NADH; PA(14:0/15:0); Pentadecanoyl-CoA; Phosphate; TG(14:0/15:0/18:3(6Z,9Z,12Z)); Tetradecanoyl-CoA; Water; gamma-Linolenoyl-CoA

Summary:
A triglyceride (TG, triacylglycerol, TAG, or triacylglyceride) is an ester derived from glycerol and three fatty acids. Triglycerides are the main constituents of body fat in humans and other animals, as well as vegetable fat. They are also present in the blood to enable the bidirectional transference of adipose fat and blood glucose from the liver, and are a major component of human skin oils (Wikipedia). De novo biosynthesis of triglycerides is also known as the phosphatidic acid pathway, and it is mainly associated with the liver and adipose tissue. All membrane-localized enzymes are coloured dark green in the image. First, dihydroxyacetone phosphate (or glycerone phosphate) from glycolysis is used by the cytosolic enzyme glycerol-3-phosphate dehydrogenase [NAD(+)] to synthesize sn-glycerol 3-phosphate. Second, the mitochondrial outer membrane enzyme glycerol-3-phosphate acyltransferase esterifies an acyl-group to the sn-1 position of sn-glycerol 3-phosphate to form 1-acyl-sn-glycerol 3-phosphate (lysophosphatidic acid or LPA). The next three steps are localized to the endoplasmic reticulum membrane. The enzyme 1-acyl-sn-glycerol-3-phosphate acyltransferase converts LPA into phosphatidic acid (1,2-diacyl-sn-glycerol 3-phosphate) by esterifying an acyl-group to the sn-2 position of the glycerol backbone. Next, magnesium-dependent phosphatidate phosphatase catalyzes the conversion of phosphatidic acid into diacylglycerol. Last, the enzyme diacylglycerol O-acyltransferase synthesizes triacylglycerol from diacylglycerol and a fatty acyl-CoA.

Pathway: De Novo Triacylglycerol Biosynthesis TG(14:0/15:0/18:3(6Z,9Z,12Z)) (SMP0087979, PW088998)